A KEGG organism pathway
Organism: Ceratina calcarata (carpenter bee) (Eukaryotes > Animals > Insects > Hymenoptera) (part 7 of 9)
The steps and any description are KEGG's general ones. This genome's genes are matched to them by orthology.

[Further reactions]
  1-Phosphatidyl-D-myo-inositol <=> 1-Phosphatidyl-1D-myo-inositol 3-phosphate. 1-Phosphatidyl-1D-myo-inositol 3-phosphate + H2O <=> 1-Phosphatidyl-D-myo-inositol + Orthophosphate (R03363, EC 3.1.3.67). Catalysed by phosphatidylinositol-3,4,5-trisphosphate 3-phosphatase and dual-specificity protein phosphatase PTEN: Pten (108628117).
  1-Phosphatidyl-D-myo-inositol <=> 1-Phosphatidyl-1D-myo-inositol 4-phosphate. 1-Phosphatidyl-1D-myo-inositol 4-phosphate + H2O <=> 1-Phosphatidyl-D-myo-inositol + Orthophosphate (R11680, EC 3.1.3.-). Catalysed by phosphatidylinositol 4-phosphatase: sp3 (108623843).
  1-Phosphatidyl-1D-myo-inositol 4-phosphate <=> 1-Phosphatidyl-D-myo-inositol 4,5-bisphosphate. 1-Phosphatidyl-D-myo-inositol 4,5-bisphosphate + H2O <=> 1-Phosphatidyl-1D-myo-inositol 4-phosphate + Orthophosphate (R04404, EC 3.1.3.36). Catalysed by inositol polyphosphate 5-phosphatase INPP5B/F: 108629925; inositol polyphosphate 5-phosphatase INPP5E: INPP5E (108625526); synaptojanin: Synj (108625131).
  1-Phosphatidyl-1D-myo-inositol 4-phosphate <=> 1-Phosphatidyl-1D-myo-inositol 3,4-bisphosphate. ATP + 1-Phosphatidyl-1D-myo-inositol 4-phosphate <=> ADP + 1-Phosphatidyl-1D-myo-inositol 3,4-bisphosphate (R05795, EC 2.7.1.154). Catalysed by phosphatidylinositol-4-phosphate 3-kinase: Pi3K68D.
  1-Phosphatidyl-1D-myo-inositol 3,4-bisphosphate <=> 1-Phosphatidyl-1D-myo-inositol 3-phosphate. 1-Phosphatidyl-1D-myo-inositol 3,4-bisphosphate + H2O <=> 1-Phosphatidyl-1D-myo-inositol 3-phosphate + Orthophosphate (R07299, EC 3.1.3.66). Catalysed by inositol polyphosphate-4-phosphatase: 108627548.
  (GlcN)1 (Ino(acyl)-P)1 (Man)3 (EtN)1 (P)1 <=> (GlcN)1 (Ino(acyl)-P)1 (Man)4 (EtN)1 (P)1. Dolichyl phosphate D-mannose + G00149 <=> Dolichyl phosphate + G00140 (R07129, EC 2.4.1.-). Catalysed by GPI mannosyltransferase 4: PIG-Z (108625625).
  (GlcN)1 (Ino(acyl)-P)1 (Man)4 (EtN)1 (P)1 <=> (GlcN)1 (Ino(acyl)-P)1 (Man)4 (EtN)2 (P)2. Phosphatidylethanolamine + G00140 <=> 1,2-Diacyl-sn-glycerol + G00141 (R05923, EC 2.7.-.-). Catalysed by GPI ethanolamine phosphate transferase 2/3 subunit F: PIG-F; GPI ethanolamine phosphate transferase 3 subunit O: PIG-O.
  (GlcN)1 (Ino(acyl)-P)1 (Man)4 (EtN)2 (P)2 <=> (GlcN)1 (Ino(acyl)-P)1 (Man)4 (EtN)3 (P)3. Phosphatidylethanolamine + G00141 <=> 1,2-Diacyl-sn-glycerol + G00151 (R05924, EC 2.7.-.-). Catalysed by GPI ethanolamine phosphate transferase 2/3 subunit F: PIG-F; ethanolamine phosphate transferase 2 subunit G: PIG-G.
  2-Polyprenyl-6-methoxyphenol <=> 2-Polyprenyl-6-methoxy-1,4-benzoquinone. 2-Polyprenyl-6-methoxyphenol + Oxygen <=> 2-Polyprenyl-6-methoxy-1,4-benzoquinone + H2O (R08773, EC 1.14.13.-). Catalysed by 4-hydroxy-3-polyprenylbenzoate 5-hydroxylase / 2-methoxy-6-polyprenylphenol 4-hydroxylase: Coq6.
  2-Polyprenyl-6-methoxy-1,4-benzoquinone <=> 2-Polyprenyl-3-methyl-6-methoxy-1,4-benzoquinone. 2-Polyprenyl-6-methoxy-1,4-benzoquinone + S-Adenosyl-L-methionine <=> 2-Polyprenyl-3-methyl-6-methoxy-1,4-benzoquinone + S-Adenosyl-L-homocysteine (R08774). Catalysed by 2-methoxy-6-polyprenyl-1,4-benzoquinol methylase: Coq5.
  2-Polyprenyl-3-methyl-6-methoxy-1,4-benzoquinone <=> 2-Polyprenyl-3-methyl-5-hydroxy-6-methoxy-1,4-benzoquinone. 2-Polyprenyl-3-methyl-6-methoxy-1,4-benzoquinone + Reduced acceptor + Oxygen <=> 2-Polyprenyl-3-methyl-5-hydroxy-6-methoxy-1,4-benzoquinone + Acceptor + H2O (R08775, EC 1.14.13.-). Catalysed by 3-demethoxyubiquinol 3-hydroxylase: Coq7.
  L-Homocysteine <=> L-Methionine. S-Methyl-L-methionine + L-Homocysteine <=> 2 L-Methionine (R11063, EC 2.1.1.10). Catalysed by homocysteine S-methyltransferase: 108622448, 108622450.
  Sucrose <=> D-Glucose + D-Fructose. Sucrose + H2O <=> D-Fructose + D-Glucose (R00801, EC 3.2.1.20). Catalysed by alpha-glucosidase: 108628235; lysosomal alpha-glucosidase: 108623473.
  alpha,alpha-Trehalose <=> D-Glucose. alpha,alpha-Trehalose + H2O <=> 2 D-Glucose (R00010, EC 3.2.1.28). Catalysed by alpha,alpha-trehalase: 108626035, 108627227.
  UDP-glucose <=> alpha,alpha'-Trehalose 6-phosphate. UDP-glucose + alpha-D-Glucose 6-phosphate <=> UDP + alpha,alpha'-Trehalose 6-phosphate (R02737, EC 2.4.1.15). Catalysed by trehalose 6-phosphate synthase/phosphatase: Tps1 (108630737).
  alpha,alpha'-Trehalose 6-phosphate <=> alpha,alpha-Trehalose. alpha,alpha'-Trehalose 6-phosphate + H2O <=> alpha,alpha-Trehalose + Orthophosphate (R02778, EC 3.1.3.12). Catalysed by trehalose 6-phosphate synthase/phosphatase: Tps1.
  UDP-glucuronate <=> D-Glucuronate. UDP-glucuronate + H2O <=> UDP + D-Glucuronate (R08615, EC 2.4.1.17). Catalysed by glucuronosyltransferase: 108621938, 108622329, 108623381, 108623565, 108623566, 108625791, 108628453, 108628665, 108628681, 108628867.
  D-Glucuronolactone <=> D-Glucarate. D-Glucuronolactone + NAD+ + 2 H2O <=> D-Glucarate + NADH + H+ (R02957, EC 1.2.1.3). Catalysed by aldehyde dehydrogenase (NAD+): 108627138, Aldh; aldehyde dehydrogenase family 7 member A1: Aldh7A1.
  L-Arabitol <=> L-Arabinose. L-Arabitol + NAD+ <=> L-Arabinose + NADH + H+ (R01758, EC 1.1.1.21). Catalysed by aldehyde reductase: 108630643, 108630683, 108630684.
  L-Arabitol <=> L-Arabinose. L-Arabitol + NADP+ <=> L-Arabinose + NADPH + H+ (R01759, EC 1.1.1.21). Catalysed by aldehyde reductase: 108630643, 108630683, 108630684.
  (GlcNAc)3 (Man)3 (Asn)1 <=> (GlcNAc)3 (LFuc)1 (Man)3 (Asn)1. GDP-L-fucose + G00014 <=> GDP + G10770 (R09319, EC 2.4.1.68). Catalysed by glycoprotein 6-alpha-L-fucosyltransferase: FucT6.
  (Gal)1 (GlcNAc)3 (LFuc)1 (Man)3 (Asn)1 <=> (Gal)1 (GlcNAc)2 (LFuc)1 (Man)3 (Asn)1. G13057 + H2O <=> N-Acetyl-D-glucosamine + G13058 (R09323, EC 3.2.1.52). Catalysed by hexosaminidase: 108622251, 108625485.
  (Gal)1 (GlcNAc)2 (LFuc)1 (Man)3 (Asn)1 <=> (Gal)1 (GlcNAc)2 (LFuc)2 (Man)3 (Asn)1. GDP-L-fucose + G13058 <=> GDP + G13059 (R09324, EC 2.4.1.-). Catalysed by alpha-1,3-fucosyltransferase: FucTC (108625809).
  (GlcNAc)3 (LFuc)1 (Man)3 (Asn)1 <=> (GlcNAc)3 (LFuc)2 (Man)3. GDP-L-fucose + G10770 <=> GDP + G05477 (R11318, EC 2.4.1.214). Catalysed by glycoprotein 3-alpha-L-fucosyltransferase: FucTA (108633042).
  (GlcNAc)3 (LFuc)2 (Man)3 <=> (GlcNAc)2 (LFuc)2 (Man)3 (Asn)1. G05477 + H2O <=> G10920 + N-Acetyl-D-glucosamine (R11317, EC 3.2.1.52). Catalysed by beta-hexosaminidase Fdl: fdl (108625421).
  (GlcNAc)4 (Man)3 (Xyl)1 (Asn)1 <=> (GlcNAc)4 (LFuc)1 (Man)3 (Xyl)1 (Asn)1. GDP-L-fucose + G00179 <=> GDP + G13056 (R09318, EC 2.4.1.214). Catalysed by glycoprotein 3-alpha-L-fucosyltransferase: FucTA.
  Indole-3-acetaldehyde <=> Indole-3-acetate. Indole-3-acetaldehyde + NAD+ + H2O <=> Indole-3-acetate + NADH + H+ (R02678, EC 1.2.1.3). Catalysed by aldehyde dehydrogenase (NAD+): 108627138, Aldh; aldehyde dehydrogenase family 7 member A1: Aldh7A1.
  Formylanthranilate <=> Anthranilate. Formylanthranilate + H2O <=> Formate + Anthranilate (R00988, EC 3.5.1.9). Catalysed by arylformamidase: KFase.
  L-Kynurenine <=> 4-(2-Aminophenyl)-2,4-dioxobutanoate. L-Kynurenine + 2-Oxoglutarate <=> 4-(2-Aminophenyl)-2,4-dioxobutanoate + L-Glutamate (R01956, EC 2.6.1.7). Catalysed by kynurenine---oxoglutarate transaminase / cysteine-S-conjugate beta-lyase / glutamine---phenylpyruvate transaminase: Kyat; kynurenine/2-aminoadipate aminotransferase: 108627021, 108630298.
  3-Hydroxyanthranilate <=> Cinnavalininate. 2 3-Hydroxyanthranilate + 4 Oxygen <=> Cinnavalininate + 2 Superoxide + 2 Hydrogen peroxide + 2 H+ (R02670, EC 1.11.1.6). Catalysed by catalase: Cat.
  Nicotinate D-ribonucleotide <=> Nicotinate. Nicotinate D-ribonucleotide + Diphosphate + ADP + Orthophosphate <=> Nicotinate + 5-Phospho-alpha-D-ribose 1-diphosphate + ATP + H2O + H+ (R01724, EC 6.3.4.21). Catalysed by nicotinate phosphoribosyltransferase: Naprt (108632084).
  Nicotinate D-ribonucleotide <=> Nicotinate D-ribonucleoside. Nicotinate D-ribonucleotide + H2O <=> Nicotinate D-ribonucleoside + Orthophosphate (R03346, EC 3.1.3.5). Catalysed by 5'-nucleotidase: Nt5b; 5'-nucleotidase: 108627667.
  Nicotinate D-ribonucleoside <=> Nicotinate. Nicotinate D-ribonucleoside + Orthophosphate <=> Nicotinate + alpha-D-Ribose 1-phosphate + H+ (R02295, EC 2.4.2.1). Catalysed by purine-nucleoside phosphorylase: 108627257.
  Nicotinate D-ribonucleotide <=> Nicotinate D-ribonucleoside. Nicotinate D-ribonucleotide + ADP <=> Nicotinate D-ribonucleoside + ATP (R03347, EC 2.7.1.173). Catalysed by nicotinamide/nicotinate riboside kinase: Nrk1 (108621924).
  NAD+ <=> Nicotinamide. NAD+ + H2O <=> Nicotinamide + ADP-ribose (R00102, EC 3.2.2.6). Catalysed by NAD(+) hydrolase SARM1: Sarm (108623487).
  NAD+ <=> NADP+. ATP + NAD+ <=> ADP + NADP+ (R00104, EC 2.7.1.23). Catalysed by NAD+ kinase: 108622255, 108629513, 108631388.
  NAD+ <=> Nicotinamide. NAD+ + Histone N6-acetyl-L-lysine + H2O <=> Nicotinamide + Histone-L-lysine + O-Acetyl-ADP-ribose + H+ (R10633, EC 2.3.1.286). Catalysed by NAD-dependent protein deacetylase sirtuin 1: Sirt1 (108628131); NAD-dependent protein deacetylase sirtuin 2: Sirt2 (108632093); NAD-dependent protein deacetylase sirtuin 5: 108629785; NAD-dependent protein deacetylase sirtuin 6: Sirt6 (108625292); NAD-dependent protein deacetylase sirtuin 7: Sirt7 (108629379).
  NAD+ <=> Nicotinamide. NAD+ + Protein N6-acetyl-L-lysine + H2O <=> Nicotinamide + Protein lysine + O-Acetyl-ADP-ribose + H+ (R10634, EC 2.3.1.286). Catalysed by NAD-dependent protein deacetylase sirtuin 1: Sirt1; NAD-dependent protein deacetylase sirtuin 2: Sirt2; NAD-dependent protein deacetylase sirtuin 5: 108629785; NAD-dependent protein deacetylase sirtuin 6: Sirt6; NAD-dependent protein deacetylase sirtuin 7: Sirt7.
  dGDP <=> dGTP. dGTP + Pyruvate <=> dGDP + Phosphoenolpyruvate (R01858, EC 2.7.1.40). Catalysed by pyruvate kinase: 108633052, 108633053.
  dGDP <=> dGMP. ATP + dGMP <=> ADP + dGDP (R02090, EC 2.7.4.8). Catalysed by guanylate kinase: 108624639.
  dCDP <=> dCMP. ATP + dCMP <=> ADP + dCDP (R01665, EC 2.7.4.14). Catalysed by UMP-CMP kinase: Dak1.
  Links Enzyme N6-(lipoyl)lysine + 4-Methyl-2-oxopentanoate and [Dihydrolipoyllysine-residue (2-methylpropanoyl)transferase] S-(3-methylbutanoyl)dihydrolipoyllysine. 4-Methyl-2-oxopentanoate + Enzyme N6-(lipoyl)lysine <=> [Dihydrolipoyllysine-residue (2-methylpropanoyl)transferase] S-(3-methylbutanoyl)dihydrolipoyllysine + CO2 (R01702, EC 1.2.4.4). Catalysed by 2-oxoisovalerate dehydrogenase E1 component subunit alpha: BckdhA; 2-oxoisovalerate dehydrogenase E1 component subunit beta: BckdhB.
  L-Arginine <=> N(omega)-Hydroxyarginine. L-Arginine + Oxygen + NADPH + H+ <=> N(omega)-Hydroxyarginine + NADP+ + H2O (R00558, EC 1.14.13.39). Catalysed by nitric-oxide synthase, brain: Nos (108625325).
  N(omega)-Hydroxyarginine <=> Nitric oxide. NADPH + 2 N(omega)-Hydroxyarginine + 2 Oxygen + H+ <=> NADP+ + 2 Nitric oxide + 2 L-Citrulline + 2 H2O (R00111, EC 1.14.13.39). Catalysed by nitric-oxide synthase, brain: Nos.
  4-Aminobutanoate <=> Homocarnosine. Homocarnosine + H2O <=> 4-Aminobutanoate + L-Histidine (R01992, EC 3.4.13.18). Catalysed by cytosolic nonspecific dipeptidase: 108633094.
  L-Citrulline <=> L-Arginine. 2 L-Arginine + 4 Oxygen + 3 NADPH + 3 H+ <=> 2 Nitric oxide + 2 L-Citrulline + 3 NADP+ + 4 H2O (R00557, EC 1.14.13.39). Catalysed by nitric-oxide synthase, brain: Nos.
  Pyridoxal phosphate <=> Pyridoxamine phosphate. Pyridoxamine phosphate + H2O + Oxygen <=> Pyridoxal phosphate + Ammonia + Hydrogen peroxide (R00277, EC 1.4.3.5). Catalysed by pyridoxamine 5'-phosphate oxidase: 108628602, 108628639, 108632050.
  Pyridoxamine phosphate <=> Pyridoxamine. ATP + Pyridoxamine <=> ADP + Pyridoxamine phosphate (R02493, EC 2.7.1.35). Catalysed by pyridoxine kinase: Pdxk.
  Pyridoxamine phosphate <=> Pyridoxamine. Pyridoxamine + Orthophosphate <=> Pyridoxamine phosphate + H2O (R02494, EC 3.1.3.74). Catalysed by pyridoxal phosphate phosphatase PHOSPHO2: 108631509.
  D-Gluconic acid <=> D-Glucono-1,5-lactone. D-Glucono-1,5-lactone + H2O <=> D-Gluconic acid (R01519, EC 3.1.1.17). Catalysed by gluconolactonase: 108622587, 108632714.
  D-Glucono-1,5-lactone <=> D-Glucose. D-Glucose + Quinone <=> D-Glucono-1,5-lactone + Hydroquinone (R00305, EC 1.1.5.9). Catalysed by glucose 1-dehydrogenase (FAD, quinone): 108627041, 108627042, 108631246, 108631524, 108631954.
  Androstenedione <=> 5alpha-Androstane-3,17-dione. 5alpha-Androstane-3,17-dione + NADP+ <=> Androstenedione + NADPH + H+ (R10242, EC 1.3.1.22). Catalysed by 3-oxo-5-alpha-steroid 4-dehydrogenase 3 / polyprenol reductase: 108631761.
  Androsterone <=> Androsterone glucuronide. Androsterone + UDP-glucuronate <=> Androsterone glucuronide + UDP (R02478, EC 2.4.1.17). Catalysed by glucuronosyltransferase: 108621938, 108622329, 108623381, 108623565, 108623566, 108625791, 108628453, 108628665, 108628681, 108628867.
  Estrone <=> Estrone 3-sulfate. 3'-Phosphoadenylyl sulfate + Estrone <=> Adenosine 3',5'-bisphosphate + Estrone 3-sulfate (R02350, EC 2.8.2.4). Catalysed by estrone sulfotransferase: St2 (113465059).
  Estrone <=> Estradiol-17beta. Estradiol-17beta + NAD+ <=> Estrone + NADH + H+ (R02352, EC 1.1.1.62). Catalysed by 17beta-estradiol 17-dehydrogenase / very-long-chain 3-oxoacyl-CoA reductase: 108627636; 17beta-estradiol 17-dehydrogenase / 3alpha(17beta)-hydroxysteroid dehydrogenase (NAD+) / 3-oxoacyl-[acyl-carrier protein] reductase alpha subunit: 108625344.
  Estriol <=> 16alpha-Hydroxyestrone. Estriol + NAD+ <=> 16alpha-Hydroxyestrone + NADH + H+ (R04681, EC 1.1.1.62). Catalysed by 17beta-estradiol 17-dehydrogenase / very-long-chain 3-oxoacyl-CoA reductase: 108627636; 17beta-estradiol 17-dehydrogenase / 3alpha(17beta)-hydroxysteroid dehydrogenase (NAD+) / 3-oxoacyl-[acyl-carrier protein] reductase alpha subunit: 108625344.
  Estriol <=> 16alpha-Hydroxyestrone. Estriol + NADP+ <=> 16alpha-Hydroxyestrone + NADPH + H+ (R04682, EC 1.1.1.62). Catalysed by 17beta-estradiol 17-dehydrogenase / very-long-chain 3-oxoacyl-CoA reductase: 108627636; 17beta-estradiol 17-dehydrogenase / 3alpha(17beta)-hydroxysteroid dehydrogenase (NAD+) / 3-oxoacyl-[acyl-carrier protein] reductase alpha subunit: 108625344.
  Estrone <=> Estradiol-17beta. Estradiol-17beta + NADP+ <=> Estrone + NADPH + H+ (R02353, EC 1.1.1.62). Catalysed by 17beta-estradiol 17-dehydrogenase / very-long-chain 3-oxoacyl-CoA reductase: 108627636; 17beta-estradiol 17-dehydrogenase / 3alpha(17beta)-hydroxysteroid dehydrogenase (NAD+) / 3-oxoacyl-[acyl-carrier protein] reductase alpha subunit: 108625344.
  Thymidine <=> dTMP. ATP + Thymidine <=> ADP + dTMP (R01567, EC 2.7.1.145). Catalysed by deoxynucleoside kinase: dnk.
  Thymidine <=> dTMP. dTMP + H2O <=> Thymidine + Orthophosphate (R01569, EC 3.1.3.5, 3.1.3.89). Catalysed by 5'-nucleotidase: Nt5b; 5'-deoxynucleotidase: 108623906; 5'-nucleotidase: 108627667.
  Biotin <=> Biotinyl-5'-AMP. ATP + Biotin <=> Diphosphate + Biotinyl-5'-AMP (R01074, EC 6.3.4.10, 6.3.4.11, 6.3.4.15, 6.3.4.9). Catalysed by biotin---protein ligase: Hcs (113464824).
  Biotinyl-5'-AMP <=> Holo-[carboxylase]. Biotinyl-5'-AMP + Apo-[carboxylase] <=> AMP + Holo-[carboxylase] (R05145, EC 6.3.4.10, 6.3.4.11, 6.3.4.15, 6.3.4.9). Catalysed by biotin---protein ligase: Hcs.
  HCO3- <=> CO2. HCO3- + H+ <=> CO2 + H2O (R10092, EC 4.2.1.1). Catalysed by carbonic anhydrase: 108626591, 108626592, 108626594, 108626619, 108627084, 108628816, 108631649, CAH1 (108632012), 113464562; carbonic anhydrase: CAHbeta (108622991).
  Starch <=> Dextrin. Starch <=> Dextrin + Maltose (R02112, EC 3.2.1.1). Catalysed by alpha-amylase: 108625349.
  Maltodextrin <=> Maltose. Maltodextrin + H2O <=> Maltose (R11262, EC 3.2.1.1). Catalysed by alpha-amylase: 108625349.
  Maltose <=> D-Glucose. Maltose + H2O <=> 2 D-Glucose (R00028, EC 3.2.1.20). Catalysed by alpha-glucosidase: 108628235; lysosomal alpha-glucosidase: 108623473.
  S-Adenosyl-L-homocysteine <=> S-Adenosyl-L-methionine. S-Adenosyl-L-methionine + Glycine <=> S-Adenosyl-L-homocysteine + Sarcosine (R00367, EC 2.1.1.20). Catalysed by glycine N-methyltransferase: Gnmt (108624035).
  6-Pyruvoyltetrahydropterin <=> 6-Lactoyl-5,6,7,8-tetrahydropterin. 6-Lactoyl-5,6,7,8-tetrahydropterin + NADP+ <=> 6-Pyruvoyltetrahydropterin + NADPH + H+ (R04285, EC 1.1.1.21). Catalysed by aldehyde reductase: 108630643, 108630683, 108630684.
  6-Lactoyl-5,6,7,8-tetrahydropterin <=> Tetrahydrobiopterin. Tetrahydrobiopterin + NADP+ <=> 6-Lactoyl-5,6,7,8-tetrahydropterin + NADPH + H+ (R01813, EC 1.1.1.153). Catalysed by sepiapterin reductase: Sptr.
  Tetrahydrobiopterin <=> Dihydrobiopterin. Dihydrobiopterin + NADH + H+ <=> Tetrahydrobiopterin + NAD+ (R01793, EC 1.5.1.34). Catalysed by dihydropteridine reductase: 108624553, Dhpr (108630550).
  7,8-Dihydrobiopterin <=> Sepiapterin. 7,8-Dihydrobiopterin + NADP+ <=> Sepiapterin + NADPH + H+ (R02975, EC 1.1.1.153). Catalysed by sepiapterin reductase: Sptr.
  Tetrahydrobiopterin <=> Dihydrobiopterin. Dihydrobiopterin + NADPH + H+ <=> Tetrahydrobiopterin + NADP+ (R01794, EC 1.5.1.34). Catalysed by dihydropteridine reductase: 108624553, Dhpr.
  Tetrahydrobiopterin <=> 4a-Hydroxytetrahydrobiopterin. L-Phenylalanine + Tetrahydrobiopterin + Oxygen <=> L-Tyrosine + 4a-Hydroxytetrahydrobiopterin (R07211, EC 1.14.16.1). Catalysed by phenylalanine-4-hydroxylase: Hn.
  4a-Hydroxytetrahydrobiopterin <=> Dihydrobiopterin. 4a-Hydroxytetrahydrobiopterin <=> Dihydrobiopterin + H2O (R04734, EC 4.2.1.96). Catalysed by 4a-hydroxytetrahydrobiopterin dehydratase: Pcd (108632957).
  Tetrahydrobiopterin <=> 4a-Hydroxytetrahydrobiopterin. L-Tyrosine + Tetrahydrobiopterin + Oxygen <=> 3,4-Dihydroxy-L-phenylalanine + 4a-Hydroxytetrahydrobiopterin (R07212, EC 1.14.16.2). Catalysed by tyrosine 3-monooxygenase: ple.
  Tetrahydrobiopterin <=> 4a-Hydroxytetrahydrobiopterin. L-Tryptophan + Tetrahydrobiopterin + Oxygen <=> 5-Hydroxy-L-tryptophan + 4a-Hydroxytetrahydrobiopterin (R07213, EC 1.14.16.4). Catalysed by tryptophan 5-monooxygenase: Trhn.
  Tetrahydrobiopterin <=> 6-(1'-Hydroxy-2'-oxopropyl)-tetrahydropterin. Tetrahydrobiopterin + NADP+ <=> 6-(1'-Hydroxy-2'-oxopropyl)-tetrahydropterin + NADPH + H+ (R11764, EC 1.1.1.21). Catalysed by aldehyde reductase: 108630643, 108630683, 108630684.
  6-(1'-Hydroxy-2'-oxopropyl)-tetrahydropterin <=> 6-Pyruvoyltetrahydropterin. 6-(1'-Hydroxy-2'-oxopropyl)-tetrahydropterin + NADP+ <=> 6-Pyruvoyltetrahydropterin + NADPH + H+ (R11763, EC 1.1.1.153). Catalysed by sepiapterin reductase: Sptr.
  Tetrahydrobiopterin <=> 7,8-Dihydrobiopterin. Tetrahydrobiopterin + NADP+ <=> 7,8-Dihydrobiopterin + NADPH + H+ (R11765, EC 1.5.1.3). Catalysed by dihydrofolate reductase: Dhfr.
  N-Acetylneuraminate <=> N-Acetyl-D-mannosamine. N-Acetylneuraminate <=> N-Acetyl-D-mannosamine + Pyruvate (R01811, EC 4.1.3.3). Catalysed by N-acetylneuraminate lyase: 108632974.
  Very-long-chain acyl-CoA <=> Very-long-chain trans-2,3-dehydroacyl-CoA. Very-long-chain acyl-CoA + NADP+ <=> Very-long-chain trans-2,3-dehydroacyl-CoA + NADPH + H+ (R10828, EC 1.3.1.93). Catalysed by very-long-chain enoyl-CoA reductase: 108626760.
  Sphinganine <=> Sphinganine 1-phosphate. ATP + Sphinganine <=> ADP + Sphinganine 1-phosphate (R02976, EC 2.7.1.91). Catalysed by sphingosine kinase: Sk2.
  Sphinganine 1-phosphate <=> Ethanolamine phosphate. Sphinganine 1-phosphate <=> Ethanolamine phosphate + Hexadecanal (R02464, EC 4.1.2.27). Catalysed by sphinganine-1-phosphate aldolase: Sply, 108626600.
  Ethanolamine phosphate <=> Acetaldehyde. Ethanolamine phosphate + H2O <=> Acetaldehyde + Ammonia + Orthophosphate (R00748, EC 4.2.3.2). Catalysed by ethanolamine-phosphate phospho-lyase: 108625872.
  Sphinganine <=> Dihydroceramide. Dihydroceramide + H2O <=> Fatty acid + Sphinganine (R06518, EC 3.5.1.23). Catalysed by neutral ceramidase: CDase.
  Sphinganine <=> Sphinganine 1-phosphate. Sphinganine 1-phosphate + H2O <=> Sphinganine + Orthophosphate (R06520, EC 3.1.3.4). Catalysed by phospholipid phosphatase: 108623089, wun.
  Phytosphingosine <=> Phytoceramide. Phytoceramide + H2O <=> Fatty acid + Phytosphingosine (R06528, EC 3.5.1.23). Catalysed by neutral ceramidase: CDase.
  N-Acylsphingosine <=> Ceramide 1-phosphate. ATP + N-Acylsphingosine <=> ADP + Ceramide 1-phosphate (R01495, EC 2.7.1.138). Catalysed by ceramide kinase: Cerk (108629349).
  N-Acylsphingosine <=> Sphingosine. Acyl-CoA + Sphingosine <=> CoA + N-Acylsphingosine (R01496, EC 2.3.1.291). Catalysed by sphingoid base N-palmitoyltransferase: 108621905, schlank.
  Sphingosine <=> Sphingosine 1-phosphate. Sphingosine 1-phosphate + H2O <=> Sphingosine + Orthophosphate (R06521, EC 3.1.3.4). Catalysed by phospholipid phosphatase: 108623089, wun.
  N-Acylsphingosine <=> Glucosylceramide. Glucosylceramide + H2O <=> D-Glucose + N-Acylsphingosine (R01498, EC 3.2.1.45). Catalysed by glucosylceramidase: 108622290, 108622295, 108622299, 108622302, 113463794.
  N-Acylsphingosine <=> Sphingomyelin. Sphingomyelin + H2O <=> N-Acylsphingosine + Choline phosphate (R02541, EC 3.1.4.12). Catalysed by sphingomyelin phosphodiesterase: 108624432; sphingomyelin phosphodiesterase 2: nSMase (108631587); sphingomyelin phosphodiesterase 4: 108626327.
  N-Acylsphingosine <=> Ceramide 1-phosphate. Ceramide 1-phosphate + H2O <=> N-Acylsphingosine + Orthophosphate (R06522, EC 3.1.3.4). Catalysed by phospholipid phosphatase: 108623089, wun.
  N-Acylsphingosine <=> Sphingomyelin. N-Acylsphingosine + Phosphatidylcholine <=> Sphingomyelin + 1,2-Diacyl-sn-glycerol (R08969, EC 2.7.8.27). Catalysed by sphingomyelin synthase / ceramide phosphoethanolamine synthase / phosphatidylethanolamine phospholipase C: 108623766.
  S-(Hydroxymethyl)glutathione <=> S-Formylglutathione. S-(Hydroxymethyl)glutathione + NAD+ <=> S-Formylglutathione + NADH + H+ (R06983, EC 1.1.1.284). Catalysed by S-(hydroxymethyl)glutathione dehydrogenase / alcohol dehydrogenase: Fdh.
  (GlcNAc)2 (Man)5 (Asn)1 <=> (GlcNAc)3 (Man)5 (Asn)1. UDP-N-acetyl-D-glucosamine + G00012 <=> UDP + G00013 (R05983, EC 2.4.1.101). Catalysed by alpha-1,3-mannosyl-glycoprotein beta-1,2-N-acetylglucosaminyltransferase: Mgat1 (108630178).
  (GalNAc)2 (GlcA)1 (S)2 <=> DWA-2. G12336 + H2O <=> DWA-2 + N-Acetylgalactosamine 4-sulfate (R07825, EC 3.2.1.35). Catalysed by hyaluronoglucosaminidase: 108623515.
  Molybdoenzyme molybdenum cofactor <=> Thio-molybdenum cofactor. Molybdoenzyme molybdenum cofactor + L-Cysteine + Reduced acceptor + H+ <=> Thio-molybdenum cofactor + L-Alanine + H2O + Acceptor (R11583, EC 2.8.1.9). Catalysed by molybdenum cofactor sulfurtransferase: mal (108628293).
  gamma-L-Glutamyl-L-cysteine <=> 5-Oxoproline + L-Cysteine (R02743, EC 4.3.2.9). Catalysed by gamma-glutamylcyclotransferase: 108629753.
  5-Oxoproline <=> L-Glutamate. ATP + 5-Oxoproline + 2 H2O <=> ADP + Orthophosphate + L-Glutamate (R00251, EC 3.5.2.9). Catalysed by 5-oxoprolinase (ATP-hydrolysing): 108624191.
  Propanoate <=> Propanoyl-CoA. ATP + Propanoate + CoA <=> AMP + Diphosphate + Propanoyl-CoA (R00925, EC 6.2.1.1, 6.2.1.17). Catalysed by acetyl-CoA synthetase: AcCoAS; propionyl-CoA synthetase: 108632705.
  D-Tagatose 6-phosphate <=> D-Tagatose 1,6-bisphosphate. D-Tagatose 6-phosphate + ATP <=> D-Tagatose 1,6-bisphosphate + ADP (R03236, EC 2.7.1.11). Catalysed by 6-phosphofructokinase 1: Pfk.
  D-Tagatose 6-phosphate <=> D-Tagatose 1,6-bisphosphate. CTP + D-Tagatose 6-phosphate <=> CDP + D-Tagatose 1,6-bisphosphate (R03237, EC 2.7.1.11). Catalysed by 6-phosphofructokinase 1: Pfk.
  D-Tagatose 6-phosphate <=> D-Tagatose 1,6-bisphosphate. UTP + D-Tagatose 6-phosphate <=> UDP + D-Tagatose 1,6-bisphosphate (R03238, EC 2.7.1.11). Catalysed by 6-phosphofructokinase 1: Pfk.
  D-Tagatose 6-phosphate <=> D-Tagatose 1,6-bisphosphate. ITP + D-Tagatose 6-phosphate <=> IDP + D-Tagatose 1,6-bisphosphate (R03239, EC 2.7.1.11). Catalysed by 6-phosphofructokinase 1: Pfk.
  D-myo-Inositol 1,4,5-trisphosphate <=> 1D-myo-Inositol 1,4-bisphosphate. D-myo-Inositol 1,4,5-trisphosphate + H2O <=> 1D-myo-Inositol 1,4-bisphosphate + Orthophosphate (R03394, EC 3.1.3.56). Catalysed by inositol polyphosphate 5-phosphatase INPP5A: 5PtaseI; inositol polyphosphate 5-phosphatase INPP5J/K: 108632209.
  1D-myo-Inositol 1,4-bisphosphate <=> myo-Inositol 4-phosphate. 1D-myo-Inositol 1,4-bisphosphate + H2O <=> myo-Inositol 4-phosphate + Orthophosphate (R03393, EC 3.1.3.57). Catalysed by inositol polyphosphate 1-phosphatase: Ipp.
  myo-Inositol 4-phosphate <=> myo-Inositol. myo-Inositol 4-phosphate + H2O <=> myo-Inositol + Orthophosphate (R01186, EC 3.1.3.25). Catalysed by myo-inositol-1(or 4)-monophosphatase: 108621943, 108627956, 108632419, 108632425.
  D-myo-Inositol 1,4,5-trisphosphate <=> 1D-myo-Inositol 1,3,4,5-tetrakisphosphate. 1D-myo-Inositol 1,3,4,5-tetrakisphosphate + H2O <=> D-myo-Inositol 1,4,5-trisphosphate + Orthophosphate (R03434, EC 3.1.3.62). Catalysed by multiple inositol-polyphosphate phosphatase / 2,3-bisphosphoglycerate 3-phosphatase: 108626162, 108626164, 108626353.
  1D-myo-Inositol 1,3,4,5-tetrakisphosphate <=> 1D-myo-Inositol 1,3,4-trisphosphate. ATP + 1D-myo-Inositol 1,3,4-trisphosphate <=> ADP + 1D-myo-Inositol 1,3,4,5-tetrakisphosphate (R03428, EC 2.7.1.159). Catalysed by inositol-1,3,4-trisphosphate 5/6-kinase / inositol-tetrakisphosphate 1-kinase: 108625595.
  D-myo-Inositol 1,4,5-trisphosphate <=> 1D-myo-Inositol 1,4,5,6-tetrakisphosphate. ATP + D-myo-Inositol 1,4,5-trisphosphate <=> ADP + 1D-myo-Inositol 1,4,5,6-tetrakisphosphate (R05800, EC 2.7.1.151). Catalysed by inositol-polyphosphate multikinase: Ipk2.
  1D-myo-Inositol 1,4,5,6-tetrakisphosphate <=> 1D-myo-Inositol 1,3,4,5,6-pentakisphosphate. ATP + 1D-myo-Inositol 1,4,5,6-tetrakisphosphate <=> ADP + 1D-myo-Inositol 1,3,4,5,6-pentakisphosphate (R05801, EC 2.7.1.151). Catalysed by inositol-polyphosphate multikinase: Ipk2.
  4-Aminobutyraldehyde <=> 4-Aminobutanoate. 4-Aminobutyraldehyde + NADP+ + H2O <=> 4-Aminobutanoate + NADPH + H+ (R01986, EC 1.2.1.3). Catalysed by aldehyde dehydrogenase (NAD+): 108627138, Aldh; aldehyde dehydrogenase family 7 member A1: Aldh7A1.
  4-Aminobutyraldehyde <=> 4-Aminobutanoate. 4-Aminobutyraldehyde + NAD+ + H2O <=> 4-Aminobutanoate + NADH + H+ (R02549, EC 1.2.1.3). Catalysed by aldehyde dehydrogenase (NAD+): 108627138, Aldh; aldehyde dehydrogenase family 7 member A1: Aldh7A1.
  Spermidine <=> Spermine. S-Adenosylmethioninamine + Spermidine <=> 5'-Methylthioadenosine + Spermine (R02869, EC 2.5.1.22). Catalysed by spermine synthase: Sms (108622646).
  5-Hydroxy-N-formylkynurenine <=> 5-Hydroxykynurenine. 5-Hydroxy-N-formylkynurenine + H2O <=> 5-Hydroxykynurenine + Formate (R04911, EC 3.5.1.9). Catalysed by arylformamidase: KFase.
  3,4-Dihydroxymandelaldehyde <=> 3,4-Dihydroxyphenylethyleneglycol. 3,4-Dihydroxyphenylethyleneglycol + NAD+ <=> 3,4-Dihydroxymandelaldehyde + NADH + H+ (R04880, EC 1.1.1.1). Catalysed by S-(hydroxymethyl)glutathione dehydrogenase / alcohol dehydrogenase: Fdh.
  L-Glutamate 5-semialdehyde <=> L-Glutamate. L-Glutamate 5-semialdehyde + NAD+ + H2O <=> L-Glutamate + NADH + H+ (R00245, EC 1.2.1.88). Catalysed by 1-pyrroline-5-carboxylate dehydrogenase: P5CDh1.
  3'-Phosphoadenylyl sulfate <=> Adenylyl sulfate. 3'-Phosphoadenylyl sulfate + H2O <=> Adenylyl sulfate + Orthophosphate (R00508, EC 3.1.3.7). Catalysed by 3'(2'), 5'-bisphosphate nucleotidase: 108631009; Golgi-resident PAP phosphatase: 108629481.
  D-Galactose <=> Galactitol. D-Galactose + NADH + H+ <=> Galactitol + NAD+ (R01093, EC 1.1.1.21). Catalysed by aldehyde reductase: 108630643, 108630683, 108630684.
  D-Galactose <=> Galactitol. D-Galactose + NADPH + H+ <=> Galactitol + NADP+ (R01095, EC 1.1.1.21). Catalysed by aldehyde reductase: 108630643, 108630683, 108630684.
  Lactose <=> alpha-D-Glucose + D-Galactose. Lactose + H2O <=> alpha-D-Glucose + D-Galactose (R01678, EC 3.2.1.23). Catalysed by beta-galactosidase: 108625504.
  1-Alkyl-2-acylglycerol <=> 1-Alkyl-2-acylglycerophosphoethanolamine. CDP-ethanolamine + 1-Alkyl-2-acylglycerol <=> CMP + 1-Alkyl-2-acylglycerophosphoethanolamine (R06364, EC 2.7.8.1). Catalysed by ethanolaminephosphotransferase: 108626001; choline/ethanolamine phosphotransferase: bbc.
  sn-Glycerol 3-phosphate <=> Glycerone phosphate. sn-Glycerol 3-phosphate + NAD+ <=> Glycerone phosphate + NADH + H+ (R00842, EC 1.1.1.8). Catalysed by glycerol-3-phosphate dehydrogenase (NAD+): Gpdh1 (108630462), 108630463.
  sn-Glycerol 3-phosphate <=> Glycerol. ATP + Glycerol <=> ADP + sn-Glycerol 3-phosphate (R00847, EC 2.7.1.30). Catalysed by glycerol kinase: 108621917, Gk1 (108625336), 108629842.

The pathway described above: Metabolic pathways - Ceratina calcarata (carpenter bee)
KEGG pathway ccal01100
